2-Oxocarboxylic acid metabolism in an organism or community that the file does not name
Subsystem of Model Exported from COBRA Toolbox (emilpaulitz/PCM), a genome-scale metabolic model of an organism or community that the file does not name. It holds 50 reactions and 57 genes.

1. ATP:L-aspartate 4-phosphotransferase (R00480), EC 2.7.2.4
   Adenosine 5-triphosphate + Aspartate -> Adenosine 5-diphosphate + Aspartyl-4-phosphate  (chloroplast)
   Genes: LOC104419106 or LOC104449803 or lcl_NC_052617.1_prot_XP_010062372.1_3100 or lcl_NC_052620.1_prot_XP_039157448.1_1757 or lcl_NC_052620.1_prot_XP_039157449.1_1756

2. ATP:N-acetyl-L-glutamate 5-phosphotransferase (R02649), EC 2.7.2.8
   Adenosine 5-triphosphate + H+, proton + N-Acetyl-L-glutamate <-> Adenosine 5-diphosphate + N-Acetyl-L-glutamate 5-phosphate  (chloroplast)
   Genes: LOC104437278 or lcl_NC_052614.1_prot_XP_010048499.2_2341

3. N-acetyl-L-glutamate-5-semialdehyde:NADP+ 5-oxidoreductase (phosphrylating) (R03443), EC 1.2.1.38
   NADP+ + Orthophosphate + H+, proton + N-Acetyl-L-glutamate 5-semialdehyde <-> NADPH + N-Acetyl-L-glutamate 5-phosphate  (chloroplast)
   Genes: LOC104418768

4. L-Aspartate-4-semialdehyde:NADP+ oxidoreductase (phosphorylating) (R02291), EC 1.2.1.11
   NADP+ + Orthophosphate + Aspartate 4-semialdehyde <-> NADPH + H+, proton + Aspartyl-4-phosphate  (chloroplast)

5. pyruvate:pyruvate acetaldehydetransferase (decarboxylating); (R00226), EC 2.2.1.6
   2 Pyruvate + H+, proton -> CO2, carbon dioxide + 2-Acetolactate  (chloroplast)
   Genes: LOC104426156 or LOC104434221 or lcl_NC_052613.1_prot_XP_039161809.1_47 or lcl_NC_052622.1_prot_XP_010037411.2_2597

6. (S)-2-Acetolactate pyruvate-lyase (carboxylating) (R04672), EC 2.2.1.6
   ThPP, Thiamine pyrophosphate + 2-Acetolactate <-> Pyruvate + 2-(alpha-Hydroxyethyl)thiamine diphosphate  (chloroplast)
   Genes: LOC104426156 or LOC104434221 or lcl_NC_052613.1_prot_XP_039161809.1_47 or lcl_NC_052622.1_prot_XP_010037411.2_2597

7. pyruvate:2-oxobutanoate acetaldehydetransferase (decarboxylating) (R08648), EC 2.2.1.6
   Pyruvate + 2 H+, proton + 2-Oxobutanoate -> CO2, carbon dioxide + (S)-2-Aceto-2-hydroxybutanoate  (chloroplast)
   Genes: LOC104426156 or LOC104434221 or lcl_NC_052613.1_prot_XP_039161809.1_47 or lcl_NC_052622.1_prot_XP_010037411.2_2597

8. (S)-2-Aceto-2-hydroxybutanoate:NADP+ oxidoreductase (isomerizing) (R05069), EC 1.1.1.86
   (S)-2-Aceto-2-hydroxybutanoate <-> (R)-3-Hydroxy-3-methyl-2-oxopentanoate  (chloroplast)
   Genes: LOC104424989 or lcl_NC_052622.1_prot_XP_010035847.2_1106

9. (R)-2,3-Dihydroxy-3-methylpentanoate:NADP+ oxidoreductase (isomerizing) (R05068), EC 1.1.1.86
   NADP+ + (R)-2,3-Dihydroxy-3-methylpentanoate <-> NADPH + H+, proton + (R)-3-Hydroxy-3-methyl-2-oxopentanoate  (chloroplast)
   Genes: LOC104424989 or lcl_NC_052622.1_prot_XP_010035847.2_1106

10. oxalosuccinate carboxy-lyase (2-oxoglutarate-forming) (R00268), EC 1.1.1.42
   Oxalosuccinate <-> CO2, carbon dioxide + alpha-Ketoglutarate, 2-Oxoglutarate + 2 H+, proton  (chloroplast)
   Genes: lcl_NC_052617.1_prot_XP_010062317.1_3039 or lcl_NC_052621.1_prot_XP_010033298.2_2520

11. Isocitrate:NADP+ oxidoreductase (decarboxylating) (R00267), EC 1.1.1.42
   NADP+ + Isocitrate <-> NADPH + CO2, carbon dioxide + alpha-Ketoglutarate, 2-Oxoglutarate  (chloroplast)
   Genes: lcl_NC_052617.1_prot_XP_010062317.1_3039 or lcl_NC_052621.1_prot_XP_010033298.2_2520

12. L-Aspartate:2-oxoglutarate aminotransferase (R00355), EC 2.6.1.1
   alpha-Ketoglutarate, 2-Oxoglutarate + Aspartate <-> Glutamate + Oxaloacetate  (chloroplast)
   Genes: LOC104437629 or LOC104437632 or lcl_NC_052614.1_prot_XP_010048915.2_3072 or lcl_NC_052614.1_prot_XP_039164982.1_3076 or lcl_NC_052614.1_prot_XP_039164994.1_3073 or lcl_NC_052614.1_prot_XP_039164995.1_3074

13. L-Phenylalanine:2-oxoglutarate aminotransferase (R00694), EC 2.6.1.1, 2.6.1.9
   alpha-Ketoglutarate, 2-Oxoglutarate + Phenylalanine <-> Glutamate + Phenylpyruvate  (chloroplast)
   Genes: LOC104437629 or LOC104437632 or LOC104453292 or lcl_NC_052614.1_prot_XP_010048915.2_3072 or lcl_NC_052614.1_prot_XP_039164982.1_3076 or lcl_NC_052614.1_prot_XP_039164994.1_3073 or lcl_NC_052614.1_prot_XP_039164995.1_3074

14. L-Leucine:2-oxoglutarate aminotransferase (R01090), EC 2.6.1.42
   alpha-Ketoglutarate, 2-Oxoglutarate + L-Leucine <-> Glutamate + 4-Methyl-2-oxopentanoate  (chloroplast)
   Genes: LOC104418416

15. L-Valine:2-oxoglutarate aminotransferase (R01214), EC 2.6.1.42
   alpha-Ketoglutarate, 2-Oxoglutarate + L-Valine <-> Glutamate + 3-Methyl-2-oxobutanoate  (chloroplast)
   Genes: LOC104418416

16. L-Isoleucine:2-oxoglutarate aminotransferase (R02199), EC 2.6.1.42
   alpha-Ketoglutarate, 2-Oxoglutarate + H+, proton + L-Isoleucine <-> Glutamate + (S)-3-Methyl-2-oxopentanoic acid  (chloroplast)
   Genes: LOC104418416

17. N2-Acetyl-L-ornithine:L-glutamate N-acetyltransferase (R02282), EC 2.3.1.35
   Glutamate + H+, proton + N-Acetylornithine -> L-Ornithine + N-Acetyl-L-glutamate  (chloroplast)
   Genes: LOC104426487

18. acetyl-CoA:L-glutamate N-acetyltransferase (R00259), EC 2.3.1.1
   [FA0705] CoA 2:0 [Acetyl coenzyme A] + Glutamate + H+, proton <-> CoA + N-Acetyl-L-glutamate  (chloroplast)
   Genes: LOC104426487

19. N2-Acetyl-L-ornithine:2-oxoglutarate aminotransferase (R02283), EC 2.6.1.11
   alpha-Ketoglutarate, 2-Oxoglutarate + H+, proton + N-Acetylornithine <-> Glutamate + N-Acetyl-L-glutamate 5-semialdehyde  (chloroplast)

20. (S)-3-methyl-2-oxopentanoate:NAD+ 2-oxidoreductase (CoA-methylbutanoylating) (R03171), EC 1.2.1.25
   NAD+ + CoA + 3 H+, proton + (S)-3-Methyl-2-oxopentanoic acid <-> NADH + CO2, carbon dioxide + (S)-2-Methylbutanoyl-CoA  (chloroplast)
   Genes: lcl_NC_052616.1_prot_XP_039169416.1_1772 or lcl_NC_052618.1_prot_XP_039172239.1_607 or rbcL_GeneID:9829664_ribulose
   Note: Evidence and GPR from Uniprot or BRENDA

21. (2R,3S)-3-methylmalate:NAD+ oxidoreductase (R00994), EC 1.1.1.85
   NADH + CO2, carbon dioxide + 2 H+, proton + 2-Oxobutanoate <-> NAD+ + D-erythro-3-Methylmalate  (chloroplast)
   Genes: LOC104450608 or lcl_NC_052617.1_prot_XP_039171442.1_4479

22. acetyl-CoA:3-methyl-2-oxobutanoate C-acetyltransferase (thioester-hydrolysing, carboxymethyl-forming); (R01213), EC 2.3.3.13
   H2O, water + [FA0705] CoA 2:0 [Acetyl coenzyme A] + 3-Methyl-2-oxobutanoate -> CoA + H+, proton + alpha-Isopropylmalate  (chloroplast)
   Genes: LOC104430123 or LOC104451563 or lcl_NC_052612.1_prot_XP_039158233.1_220

23. Isocitrate:NADP+ oxidoreductase (R01899), EC 1.1.1.42
   NADP+ + 2 H+, proton + Isocitrate <-> NADPH + Oxalosuccinate  (chloroplast)
   Genes: lcl_NC_052617.1_prot_XP_010062317.1_3039 or lcl_NC_052621.1_prot_XP_010033298.2_2520

24. 2-Isopropylmalate hydro-lyase (R03968), EC 4.2.1.33
   2 H+, proton + alpha-Isopropylmalate <-> H2O, water + 2-Isopropylmaleate  (chloroplast)
   Genes: lcl_NC_052614.1_prot_XP_010049039.2_3283 and (lcl_NC_052618.1_prot_XP_010023834.2_2017 or lcl_NC_052618.1_prot_XP_010023835.2_2018)

25. acetyl-CoA:oxaloacetate C-acetyltransferase (thioester-hydrolysing) (R00351), EC 2.3.3.1, 2.3.3.3, 2.3.3.5, 2.3.3.16
   H2O, water + [FA0705] CoA 2:0 [Acetyl coenzyme A] + Oxaloacetate -> CoA + H+, proton + Citrate  (chloroplast)
   Genes: lcl_NC_052618.1_prot_XP_010067906.1_3856 or lcl_NC_052618.1_prot_XP_039173083.1_3855

26. 3-Isopropylmalate hydro-lyase (R04001), EC 4.2.1.33
   2 H+, proton + (2R,3S)-3-Isopropylmalate <-> H2O, water + 2-Isopropylmaleate  (chloroplast)
   Genes: lcl_NC_052614.1_prot_XP_010049039.2_3283 and (lcl_NC_052618.1_prot_XP_010023834.2_2017 or lcl_NC_052618.1_prot_XP_010023835.2_2018)

27. citrate hydro-lyase (cis-aconitate-forming) (R01325), EC 4.2.1.3
   Citrate <-> H2O, water + cis-Aconitate  (chloroplast)
   Genes: LOC104435440 or lcl_NC_052612.1_prot_XP_010046497.1_2236 or lcl_NC_052620.1_prot_XP_039158204.1_2614

28. isocitrate hydro-lyase (cis-aconitate-forming) (R01900), EC 4.2.1.3
   Isocitrate <-> H2O, water + cis-Aconitate  (chloroplast)
   Genes: LOC104435440 or lcl_NC_052612.1_prot_XP_010046497.1_2236 or lcl_NC_052620.1_prot_XP_039158204.1_2614

29. (R)-2,3-Dihydroxy-3-methylbutanoate hydro-lyase (R04441), EC 4.2.1.9
   (R)-2,3-dihydroxy-3-methylbutanoate <-> H2O, water + 3-Methyl-2-oxobutanoate  (chloroplast)
   Genes: lcl_NC_052619.1_prot_XP_039155869.1_2545

30. 2-methylmaleate hydratase; (R03898), EC 4.2.1.35
   H2O, water + 2-Methylmaleate -> D-erythro-3-Methylmalate  (chloroplast)
   Genes: lcl_NC_052618.1_prot_XP_010023834.2_2017 or lcl_NC_052618.1_prot_XP_010023835.2_2018
   Note: Evidence and GPR from Uniprot or BRENDA

31. rxn05109 (R07399), EC 2.3.3.21
   H2O, water + Pyruvate + [FA0705] CoA 2:0 [Acetyl coenzyme A] + H+, proton -> CoA + (R)-2-Methylmalate  (chloroplast)
   Genes: unknown gene
   Note: Evidence and GPR from Uniprot or BRENDA

32. (R)-2-methylmalate hydro-lyase (2-methylmaleate-forming) (R03896), EC 4.2.1.35
   (R)-2-Methylmalate -> H2O, water + 2-Methylmaleate  (chloroplast)
   Genes: lcl_NC_052618.1_prot_XP_010023834.2_2017 or lcl_NC_052618.1_prot_XP_010023835.2_2018
   Note: Evidence and GPR from Uniprot or BRENDA

33. N2-acetyl-L-ornithine amidohydrolase (R00669), EC 3.5.1.14, 3.5.1.16
   H2O, water + N-Acetylornithine -> Acetate + L-Ornithine + H+, proton  (chloroplast)
   Genes: Potri.001G143200 or Potri.003G091100
   Note: Evidence and GPR from Uniprot or BRENDA

34. (2R,3S)-3-isopropylmalate:NAD+ oxidoreductase (R04426), EC 1.1.1.85
   NAD+ + H+, proton + (2R,3S)-3-Isopropylmalate -> NADH + (2S)-2-Isopropyl-3-oxosuccinate  (chloroplast)
   Genes: LOC104450608

35. 2-Oxo-4-methyl-3-carboxypentanoate decarboxylation (R01652), EC 1.1.1.85
   (2S)-2-Isopropyl-3-oxosuccinate -> CO2, carbon dioxide + H+, proton + 4-Methyl-2-oxopentanoate  (chloroplast)
   Genes: LOC104450608

36. (R)-2,3-Dihydroxy-3-methylbutanoate:NADP+ oxidoreductase (isomerizing) (R04440), EC 1.1.1.86
   NADP+ + (R)-2,3-dihydroxy-3-methylbutanoate <-> NADPH + H+, proton + 3-Hydroxy-3-methyl-2-oxobutanoic acid  (chloroplast)
   Genes: LOC104424989 or lcl_NC_052622.1_prot_XP_010035847.2_1106

37. 2-oxoadipate dehydrogenase complex (R01933), EC 1.2.1.-
   NAD+ + CoA + 3 H+, proton + 2-Oxoadipate -> NADH + CO2, carbon dioxide + Glutaryl-CoA  (chloroplast)
   Genes: lcl_NC_052617.1_prot_XP_010061201.2_1755 or lcl_NC_052620.1_prot_XP_010028899.1_1718
   Note: Imported from aragem model, gpr from Uniprot

38. 4-methyl-2-oxopentanoate:NAD+ oxidoreductase (CoA-mehtylpropanoylating) (R01651), EC 1.2.1.25
   NAD+ + CoA + 4-Methyl-2-oxopentanoate -> NADH + CO2, carbon dioxide + 3-Methylbutanoyl-CoA  (chloroplast)
   Genes: Potri.T029700 or Potri.010G011300 or Potri.005G185400 or Potri.008G219650 or Potri.008G219700 or Potri.005G064000 or Potri.008G100800
   Note: Evidence and GPR from Uniprot or BRENDA

39. citrate hydroxymutase (R01324), EC 4.2.1.3
   Citrate <-> Isocitrate  (chloroplast)
   Genes: LOC104435440 or lcl_NC_052612.1_prot_XP_010046497.1_2236 or lcl_NC_052620.1_prot_XP_039158204.1_2614

40. (2R,3S)-3-isopropylmalate hydro-lyase (2-isopropylmaleate-forming) (R10170), EC 4.2.1.33
   (2R,3S)-3-Isopropylmalate <-> alpha-Isopropylmalate  (chloroplast)
   Genes: lcl_NC_052614.1_prot_XP_010049039.2_3283 and (lcl_NC_052618.1_prot_XP_010023834.2_2017 or lcl_NC_052618.1_prot_XP_010023835.2_2018)

41. 2-oxoglutarate:NAD+ 2-oxidoreductase (CoA-succinylating); (R08549), EC 1.2.1.105
   NAD+ + CoA + alpha-Ketoglutarate, 2-Oxoglutarate -> NADH + CO2, carbon dioxide + H+, proton + Succinyl-CoA  (chloroplast)
   Genes: lcl_NC_052612.1_prot_XP_010063034.2_532
   Note: Evidence and GPR from Uniprot or BRENDA

42. pyruvate:NAD+ 2-oxidoreductase (CoA-acetylating); (R00209), EC 1.2.1.104
   NAD+ + CoA + Pyruvate -> NADH + CO2, carbon dioxide + [FA0705] CoA 2:0 [Acetyl coenzyme A]  (chloroplast)
   Note: Imported from aragem model, gpr from Uniprot

43. (R)-2,3-Dihydroxy-3-methylpentanoate hydro-lyase (R05070), EC 4.2.1.9
   (R)-2,3-Dihydroxy-3-methylpentanoate -> H2O, water + (S)-3-Methyl-2-oxopentanoic acid  (chloroplast)
   Genes: lcl_NC_052619.1_prot_XP_039155869.1_2545

44. (2R,3S)-3-isopropylmalate:NAD+ oxidoreductase (R10052), EC 1.1.1.85
   NAD+ + (2R,3S)-3-Isopropylmalate -> NADH + CO2, carbon dioxide + 4-Methyl-2-oxopentanoate  (chloroplast)
   Genes: LOC104450608

45. 2-(3'-methylthio)hexylmalate hydroxymutase (R08641), EC 4.2.1.170
   2-(6'-Methylthio)hexylmalic acid -> 3-(6'-Methylthio)hexylmalic acid  (chloroplast)
   Genes: lcl_NC_052618.1_prot_XP_010023834.2_2017 or lcl_NC_052618.1_prot_XP_010023835.2_2018
   Note: Imported from aragem model, gpr from Uniprot

46. 2-(3'-methylthio)butylmalate hydroxymutase (R08628), EC 4.2.1.170
   2-(4'-Methylthio)butylmalic acid -> 3-(4'-Methylthio)butylmalic acid  (chloroplast)
   Genes: lcl_NC_052618.1_prot_XP_010023834.2_2017 or lcl_NC_052618.1_prot_XP_010023835.2_2018
   Note: Imported from aragem model, gpr from Uniprot

47. 2-(3'-methylthio)heptylmalate hydroxymutase (R08645), EC 4.2.1.170
   2-(7'-Methylthio)heptylmalic acid -> 3-(7'-Methylthio)heptylmalic acid  (chloroplast)
   Genes: lcl_NC_052618.1_prot_XP_010023834.2_2017 or lcl_NC_052618.1_prot_XP_010023835.2_2018
   Note: Imported from aragem model, gpr from Uniprot

48. 2-(3'-methylthio)propylmalate hydroxymutase (R08624), EC 4.2.1.170
   2-(3'-Methylthio)propylmalic acid -> 3-(3'-Methylthio)propylmalic acid  (chloroplast)
   Genes: lcl_NC_052618.1_prot_XP_010023834.2_2017 or lcl_NC_052618.1_prot_XP_010023835.2_2018
   Note: Imported from aragem model, gpr from Uniprot

49. 2-(3'-methylthio)pentylmalate hydroxymutase (R08634), EC 4.2.1.170
   2-(5'-Methylthio)pentylmalic acid -> 3-(5'-Methylthio)pentylmalic acid  (chloroplast)
   Genes: lcl_NC_052618.1_prot_XP_010023834.2_2017 or lcl_NC_052618.1_prot_XP_010023835.2_2018
   Note: Imported from aragem model, gpr from Uniprot

50. tetrahomomethionine:2-oxo-acid aminotransferase (R08638), EC 2.6.1.-
   2-Oxo-8-methylthiooctanoic acid + L-Amino acid -> 2-Oxo acid + Tetrahomomethionine  (chloroplast)
   Genes: lcl_NC_052614.1_prot_XP_010048107.2_1728 or lcl_NC_052614.1_prot_XP_010048915.2_3072 or lcl_NC_052614.1_prot_XP_018726740.2_3316 or lcl_NC_052614.1_prot_XP_039164982.1_3076 or lcl_NC_052614.1_prot_XP_039164994.1_3073 or lcl_NC_052614.1_prot_XP_039164995.1_3074 or lcl_NC_052620.1_prot_XP_039158022.1_2543
   Note: Imported from aragem model, gpr from Uniprot